One subsystem of YL2 (AGStecher/OMM12-Resource), a genome-scale metabolic model of Bifidobacterium animalis: 6 reactions and 1 gene.

reaction | equation | compartment | EC | gene rule | PMID
fumarate reductase | Fumarate + Menaquinol 8 -> Succinate + Menaquinone 8 | cytosol | 1.3.5.1 | QQQ89984_1 | -
fumarate reductase complex (i.e. FRD, involved in anaerobic respiration, repressed in aerobic respiration) | Succinate + Ubiquinone-8 -> Fumarate + Ubiquinol-8 | cytosol | 1.3.5.1 | QQQ89984_1 | -
fumarate reductase | Fumarate + 2-Demethylmenaquinol 8 -> Succinate + 2-Demethylmenaquinone 8 | cytosol | 1.3.5.1 | QQQ89984_1 | -
Succinic dehydrogenase | Succinate + Ubiquinone-6 -> Fumarate + Ubiquinol-6 | cytosol | 1.3.5.1 | QQQ89984_1 | -
succinate dehydrogenase (menaquinol 7:0 proton) | Fumarate [cytosol] + mql7 [extracellular space] <-> Succinate [cytosol] + Menaquinone 7 [extracellular space] | several | 1.3.5.1 | QQQ89984_1 | -
succinate dehydrogenase (methylmenaquinol 7: 0proton) | Fumarate [cytosol] + methymenaquinol 7 [extracellular space] -> Succinate [cytosol] + methylmenaquinone 7 [extracellular space] | several | 1.3.5.1 | QQQ89984_1 | -

Subsystem: aerobic respiration III (alternative oxidase pathway)